Membrane Lipid Metabolism in Dehalobacter restrictus
Subsystem of Dehalobacter restrictus SAD (LMSE/Dehalobacter_modelling), a genome-scale metabolic model of Dehalobacter restrictus. It holds 3 reactions.
The model file names no subsystems; reactions are grouped by the subsystem or pathway that their identifiers have in BiGG, VMH, KEGG or MetaCyc, so a group may be only a fragment of its pathway.

1. acetyl-CoA[acyl-carrier-protein] S-acetyltransferase, EC 2.3.1.180, 2.3.1.85, 2.3.1.86, 2.3.1.179, 2.3.1.-, 2.3.1.38, 2.3.1.41
   ACP + Acetyl-CoA ⇌ Acetyl-ACP + CoA  (cytosol)
   KEGG R01624; MetaNetX MNXR95376

2. Acyl-[acyl-carrier-protein]malonyl-[acyl-carrier-protein], EC 2.3.1.180, 2.3.1.85, 2.3.1.86, 2.3.1.179, 2.3.1.-, 2.3.1.41
   Acetyl-ACP + H+ + Malonyl-acyl-carrierprotein- → ACP + Acetoacetyl-ACP + CO2  (cytosol)
   KEGG R04355; MetaNetX MNXR100912

3. malonyl-ACP[acyl-carrier-protein] transferase, EC 2.3.1.85, 2.3.1.86, 2.3.1.0, 2.3.1.39, 2.3.1.-
   ACP + Malonyl-CoA ⇌ CoA + Malonyl-acyl-carrierprotein-  (cytosol)
   KEGG R01626; MetaNetX MNXR101421